Lipopolysaccharide biosynthesis in Acinetobacter baumannii OIFC137
Subsystem of AGORA2 Acinetobacter baumannii OIFC137, a genome-scale metabolic model of Acinetobacter baumannii OIFC137, version 2.01. It holds 30 reactions and 11 genes.

1. 3-deoxy-D-manno-octulosonic-acid 8-phosphate synthease, reversible (KDOPSr), EC 2.5.1.55
   D-Arabinose 5-phosphate + H2O + Phosphoenolpyruvate <-> 3-Deoxy-D-manno-octulosonate 8-phosphate + phosphate  (cytosol)
   Genes: ACIN3137_RS09590

2. 3-deoxy-manno-octulosonate-8-phosphatase (KDOPP), EC 3.1.3.45
   H2O + 3-Deoxy-D-manno-octulosonate 8-phosphate -> 3-Deoxy-D-manno-2-octulosonate + phosphate  (cytosol)
   Genes: ACIN3137_RS05855

3. 3-deoxy-manno-octulosonate cytidylyltransferase (KDOCT2), EC 2.7.7.38
   CTP + 3-Deoxy-D-manno-2-octulosonate -> CMP-3-deoxy-D-manno-octulosonate + Diphosphate  (cytosol)
   Genes: ACIN3137_RS07715

4. 3-deoxy-D-manno-octulosonic acid transferase (CDOSKT), EC 2.4.99.13
   CMP-3-deoxy-D-manno-octulosonate + KDO-lipid IV(A) <-> CMP + H+ + KDO(2)-lipid IV(A)  (cytosol)

5. Endotoxin Synthesis (lauroyl transferase) (EDTXS1), EC 2.3.1.-
   Dodecanoyl-ACP (n-C12:0ACP) + KDO(2)-lipid IV(A) -> acyl carrier protein + KDO(2)-lipid IV(A) with laurate  (cytosol)
   Genes: ACIN3137_RS05945 or ACIN3137_RS20185 or ACIN3137_RS13295

6. Endotoxin Synthesis (myristoyl transferase) (EDTXS2), EC 2.3.1.-
   KDO(2)-lipid IV(A) with laurate + Myristoyl-ACP (n-C14:0ACP) -> acyl carrier protein + KDO(2)-lipid (A)  (cytosol)

7. heptosyltransferase I (LPS core synthesis) (HEPT1), EC 2.4.1.-
   ADP-L-glycero-D-manno-heptose + KDO(2)-lipid (A) -> ADP + H+ + heptosyl-kdo2-lipidA  (cytosol)

8. heptosyltransferase II (LPS core synthesis) (HEPT2), EC 2.4.1.-
   ADP-L-glycero-D-manno-heptose + heptosyl-kdo2-lipidA -> ADP + H+ + heptosyl-heptosyl-kdo2-lipidA  (cytosol)

9. LPS heptose kinase I (LPS core synthesis) (HEPK1), EC 2.7.1.166
   ATP + heptosyl-heptosyl-kdo2-lipidA -> ADP + H+ + phospho-heptosyl-heptosyl-kdo2-lipidA  (cytosol)

10. heptosyltransferase III (LPS core synthesis) (HEPT3), EC 2.4.1.-
   ADP-L-glycero-D-manno-heptose + phospho-heptosyl-heptosyl-kdo2-lipidA -> ADP + H+ + heptosyl-phospho-heptosyl-heptosyl-kdo2-lipidA  (cytosol)

11. LPS heptose kinase II (LPS core synthesis) (HEPK2), EC 2.7.1.167
   ATP + heptosyl-phospho-heptosyl-heptosyl-kdo2-lipidA -> ADP + H+ + phospho-heptosyl-phospho-heptosyl-heptosyl-kdo2-lipidA  (cytosol)

12. 3-deoxy-D-manno-octulosonic acid transferase III (LPS core biosynthesis) (MOAT3C), EC 2.4.99.12
   CMP-3-deoxy-D-manno-octulosonate + phospho-heptosyl-phospho-heptosyl-heptosyl-kdo2-lipidA -> CMP + H+ + kdo-phospho-heptosyl-phospho-heptosyl-heptosyl-kdo2-lipidA  (cytosol)

13. rhamnosyltransferase I (LPS core biosynthesis) (RHAT1), EC 2.4.1.-
   dTDP-L-rhamnose + kdo-phospho-heptosyl-phospho-heptosyl-heptosyl-kdo2-lipidA -> dTDP + H+ + inner core oligosaccharide lipid A (E coli)  (cytosol)

14. glucosyltransferase I (LPS core synthesis) (GLCTR1), EC 2.4.1.-
   inner core oligosaccharide lipid A (E coli) + UDPglucose -> glucosyl-inner core oligosaccharide lipid A + H+ + UDP  (cytosol)

15. galactosyltransferase I (LPS core synthesis) (GALT1), EC 2.4.1.-
   glucosyl-inner core oligosaccharide lipid A + UDPglucose -> galactosyl-glucosyl-inner core oligosaccharide lipid A + H+ + UDP  (cytosol)

16. glucosyltransferase II (LPS core synthesis) (GLCTR2), EC 2.4.1.-
   galactosyl-glucosyl-inner core oligosaccharide lipid A + UDPglucose -> glucosyl-galactosyl-glucosyl-inner core oligosaccharide lipid A + H+ + UDP  (cytosol)

17. glucosyltransferase III (LPS core synthesis) (GLCTR3), EC 2.4.1.-
   glucosyl-galactosyl-glucosyl-inner core oligosaccharide lipid A + UDPglucose -> glucosyl-glucosyl-galactosyl-glucosyl-inner core oligosaccharide lipid A + H+ + UDP  (cytosol)

18. heptosyltransferase IV (LPS core synthesis) (HEPT4), EC 2.4.1.56
   ADP-L-glycero-D-manno-heptose + glucosyl-glucosyl-galactosyl-glucosyl-inner core oligosaccharide lipid A -> ADP + core oligosaccharide lipid A + H+  (cytosol)

19. 3-deoxy-D-manno-octulosonic acid transferase (MOAT), EC 2.4.99.12
   CMP-3-deoxy-D-manno-octulosonate + 2,3,23-Tetrakis(beta-hydroxymyristoyl)-D-glucosaminyl-1,6-beta-D-glucosamine 1,4-bisphosphate -> CMP + H+ + KDO-lipid IV(A)  (cytosol)

20. sedoheptulose 7-phosphate isomerase (reversible) (S7PIr), EC 5.3.1.-
   Sedoheptulose 7-phosphate <-> D-Glycero-D-manno-heptose 7-phosphate  (cytosol)

21. D-glycero-D-manno-heptose 7-phosphate kinase (GMHEPK), EC 2.7.1.167, 2.7.7.70
   ATP + D-Glycero-D-manno-heptose 7-phosphate -> ADP + D-Glycero-D-manno-heptose 1,7-bisphosphate + H+  (cytosol)

22. D-glycero-D-manno-heptose 1,7-bisphosphate phosphatase (GMHEPPA), EC 3.1.3.82, 3.1.3.83
   D-Glycero-D-manno-heptose 1,7-bisphosphate + H2O -> D-Glycero-D-manno-heptose 1-phosphate + phosphate  (cytosol)

23. D-glycero-D-manno-hepose 1-phosphate adenyltransferase (GMHEPAT), EC 2.7.1.167, 2.7.7.70
   ATP + D-Glycero-D-manno-heptose 1-phosphate + H+ -> ADP-D-glycero-D-manno-heptose + Diphosphate  (cytosol)

24. ADP-D-glycero-D-manno-heptose epimerase (AGMHE), EC 5.1.3.20
   ADP-D-glycero-D-manno-heptose -> ADP-L-glycero-D-manno-heptose  (cytosol)

25. dTDP-4-dehydrorhamnose reductase, reversible (TDPDRRr), EC 1.1.1.133
   dTDP-4-dehydro-6-deoxy-L-mannose(2-) + H+ + NADPH <-> dTDP-L-rhamnose + NADP+  (cytosol)

26. UDP-3-O-acetylglucosamine deacetylase (UHGADA), EC 3.5.1.108
   H2O + UDP-3-O-(3-hydroxytetradecanoyl)-N-acetylglucosamine -> Acetate + UDP-3-O-(3-hydroxytetradecanoyl)-D-glucosamine  (cytosol)
   Genes: ACIN3137_RS17225

27. UDP-3-O-(3-hydroxymyristoyl)glucosamine acyltransferase (U23GAAT), EC 2.3.1.191
   (R)-3-Hydroxytetradecanoyl-[acyl-carrier protein] + UDP-3-O-(3-hydroxytetradecanoyl)-D-glucosamine -> acyl carrier protein + H+ + UDP-2,3-bis(3-hydroxytetradecanoyl)glucosamine  (cytosol)
   Genes: ACIN3137_RS09970

28. Lipid A disaccaride synthase (LPADSS), EC 2.4.1.182
   2,3-Bis(3-hydroxytetradecanoyl)-beta-D-glucosaminyl 1-phosphate + UDP-2,3-bis(3-hydroxytetradecanoyl)glucosamine -> H+ + Lipid A Disaccharide + UDP  (cytosol)
   Genes: ACIN3137_RS08160

29. Tetraacyldisaccharide 4kinase (TDSK), EC 2.7.1.130
   ATP + Lipid A Disaccharide -> ADP + H+ + 2,3,23-Tetrakis(beta-hydroxymyristoyl)-D-glucosaminyl-1,6-beta-D-glucosamine 1,4-bisphosphate  (cytosol)
   Genes: ACIN3137_RS07710

30. UDP-sugar hydrolase (USHD), EC 3.6.1.45
   H2O + UDP-2,3-bis(3-hydroxytetradecanoyl)glucosamine -> 2 H+ + 2,3-Bis(3-hydroxytetradecanoyl)-beta-D-glucosaminyl 1-phosphate + UMP  (cytosol)
   Genes: ACIN3137_RS10565

Genes: ACIN3137_RS05945, ACIN3137_RS20185, ACIN3137_RS13295, ACIN3137_RS07715, ACIN3137_RS05855, ACIN3137_RS09590, ACIN3137_RS08160, ACIN3137_RS07710, ACIN3137_RS09970, ACIN3137_RS17225, ACIN3137_RS10565